Pentose phosphate pathway in Paracoccus denitrificans
Subsystem of Paracoccus_MinimalMedia_exchanges (Riemer1818/cattlelyst_models_2021), a genome-scale metabolic model of Paracoccus denitrificans. It holds 18 reactions and 20 genes.
The model file names no subsystems; reactions are grouped by the subsystem or pathway that their identifiers have in BiGG, VMH, KEGG or MetaCyc, so a group may be only a fragment of its pathway.

reaction | equation | compartment | EC | gene rule | PMID
rxn00772_c0: ATP:D-ribose 5-phosphotransferase | ATP + D-Ribose <=> ADP + H+ + ribose-5-phosphate | cytosol_0 | 2.7.1.15 | fig|266.10.peg.5087 or fig|266.10.peg.2976 | -
rxn00770_c0: ATP D ribose 5 phosphate diphosphotransferase | ATP + ribose-5-phosphate <=> AMP + H+ + PRPP | cytosol_0 | 2.7.6.1 | fig|266.10.peg.3804 | -
rxn04651_c0: ATP:ribose-1,5-bisphosphate phosphotransferase | ATP + H+ + XMP <=> ADP + PRPP | cytosol_0 | 2.7.4.23 | - | -
rxn01200_c0: Sedoheptulose 7 phosphate D glyceraldehyde 3 phosphate glycolaldehyde transferase | Glyceraldehyde3-phosphate + Sedoheptulose7-phosphate <=> ribose-5-phosphate + D-Xylulose5-phosphate | cytosol_0 | 2.2.1.1 | fig|266.10.peg.4053 or fig|266.10.peg.3127 | -
rxn00778_c0: D-Ribose 1,5-phosphomutase | Ribose 1-phosphate <=> ribose-5-phosphate | cytosol_0 | 5.4.2.2, 5.4.2.7 | fig|266.10.peg.4997 or fig|266.10.peg.3932 | -
rxn00777_c0: S-Adenosyl-L-methionine:1-precorrin-6Y C5,15-methyltransferase (C-12-decarboxylating) | ribose-5-phosphate <=> D-Ribulose5-phosphate | cytosol_0 | 5.3.1.6 | - | -
rxn01116_c0: D-Ribulose-5-phosphate 3-epimerase | D-Ribulose5-phosphate <=> D-Xylulose5-phosphate | cytosol_0 | 5.1.3.1 | fig|266.10.peg.2308 or fig|266.10.peg.4542 | -
rxn08647_c0: ATP R glycerate 2 phosphotransferase | ATP + Glycerate <=> ADP + H+ + 2-Phospho-D-glycerate | cytosol_0 | 2.7.1.-, 2.7.1.165, 2.7.1.31 | fig|266.10.peg.1803 or fig|266.10.peg.3613 | -
rxn01986_c0: 2-Deoxy-D-ribose 1-phosphate 1,5-phosphomutase | deoxyribose-1-phosphate <=> deoxyribose-5-phosphate | cytosol_0 | 5.4.2.7 | fig|266.10.peg.4997 or fig|266.10.peg.3932 | -
rxn00784_c0: 2 deoxy D ribose 5 phosphate acetaldehyde lyase D glyceraldehyde 3 phosphate forming | deoxyribose-5-phosphate <=> Acetaldehyde + Glyceraldehyde3-phosphate | cytosol_0 | 4.1.2.4 | fig|266.10.peg.1968 | -
rxn03884_c0: 2 dehydro 3 deoxy D gluconate 6 phosphate D glyceraldehyde 3 phosphate lyase | 2-Keto-3-deoxy-6-phosphogluconate <=> Pyruvate + Glyceraldehyde3-phosphate | cytosol_0 | 4.1.2.-, 4.1.2.14 | fig|266.10.peg.3096 and fig|266.10.peg.3096 | -
rxn01333_c0: sedoheptulose 7 phosphate D glyceraldehyde 3 phosphate glyceronetransferase | Glyceraldehyde3-phosphate + Sedoheptulose7-phosphate <=> D-fructose-6-phosphate + D-Erythrose4-phosphate | cytosol_0 | 2.2.1.2 | fig|266.10.peg.2384 or fig|266.10.peg.2836 | -
rxn01987_c0: Deoxyribokinase | ADP + H+ + deoxyribose-5-phosphate <=> ATP + Thyminose | cytosol_0 | 2.7.1.15 | fig|266.10.peg.2976 or fig|266.10.peg.5087 | -
rxn01275_c0: ATP:D-Gluconate 6-phosphotransferase | ATP + GLCN <=> ADP + H+ + 6-Phospho-D-gluconate | cytosol_0 | 2.7.1.12 | fig|266.10.peg.3775 or fig|266.10.peg.3775 | -
rxn01477_c0: 6 Phospho D gluconate hydro lyase2 dehydro 3 deoxy 6 phospho D gluconate forming | 6-Phospho-D-gluconate => H2O + 2-Keto-3-deoxy-6-phosphogluconate | cytosol_0 | 4.2.1.12 | fig|266.10.peg.1388 | -
rxn01115_c0: 6-Phospho-D-gluconate:NADP+ 2-oxidoreductase (decarboxylating) | NADP + 6-Phospho-D-gluconate => NADPH + CO2 + D-Ribulose5-phosphate | cytosol_0 | 1.1.1.351, 1.1.1.44 | fig|266.10.peg.5171 | -
rxn01975_c0: beta-D-Glucose-6-phosphate:NADP+ 1-oxoreductase | NADP + beta-D-Glucose 6-phosphate <=> NADPH + H+ + 6-phospho-D-glucono-1-5-lactone | cytosol_0 | 1.1.1.49 | fig|266.10.peg.1391 | -
rxn01476_c0: 6-Phospho-D-glucono-1,5-lactone lactonohydrolase | H2O + 6-phospho-D-glucono-1-5-lactone => H+ + 6-Phospho-D-gluconate | cytosol_0 | 3.1.1.31 | fig|266.10.peg.1392 | -